# Biosynthesis of secondary metabolites - Pseudoxanthomonas japonensis (part 1 of 3)
KEGG pathway pjp01110
Organism: Pseudoxanthomonas japonensis (Prokaryotes > Bacteria > other Gammaproteobacteria > Pseudoxanthomonas)
Genes are placed on KEGG's reference pathway by orthology. The organism may not use every step.
Only part of this genome's gene assignments is listed here.
Class: Pathway map

## Valine/isoleucine biosynthesis, pyruvate => valine / 2-oxobutanoate => isoleucine (module M00019, complete in this genome)
1) Pyruvate <=> (S)-2-Acetolactate. (S)-2-Acetolactate + CO2 <=> 2 Pyruvate (R00226, EC 2.2.1.6). Catalysed by acetolactate synthase I/II/III large subunit: ilvG (LAG73_14770); acetolactate synthase II small subunit: LAG73_14775.
2) (S)-2-Acetolactate <=> 3-Hydroxy-3-methyl-2-oxobutanoic acid (R05071, EC 1.1.1.86). Catalysed by ketol-acid reductoisomerase: ilvC (LAG73_14765).
3) 3-Hydroxy-3-methyl-2-oxobutanoic acid <=> (R)-2,3-Dihydroxy-3-methylbutanoate. (R)-2,3-Dihydroxy-3-methylbutanoate + NADP+ <=> 3-Hydroxy-3-methyl-2-oxobutanoic acid + NADPH + H+ (R04440, EC 1.1.1.86). Catalysed by ketol-acid reductoisomerase: ilvC.
Alternative to steps 2-3: (S)-2-Acetolactate => (R)-2,3-Dihydroxy-3-methylbutanoate. (R)-2,3-Dihydroxy-3-methylbutanoate + NADP+ <=> (S)-2-Acetolactate + NADPH + H+ (R04439, EC 1.1.1.86). Catalysed by ketol-acid reductoisomerase: ilvC.
4) (R)-2,3-Dihydroxy-3-methylbutanoate <=> 3-Methyl-2-oxobutanoic acid. (R)-2,3-Dihydroxy-3-methylbutanoate <=> 3-Methyl-2-oxobutanoic acid + H2O (R04441, EC 4.2.1.9). Catalysed by dihydroxy-acid dehydratase: ilvD (LAG73_14760).
5) 3-Methyl-2-oxobutanoic acid <=> L-Valine. L-Valine + 2-Oxoglutarate <=> 3-Methyl-2-oxobutanoic acid + L-Glutamate (R01214, EC 2.6.1.42). Catalysed by branched-chain amino acid aminotransferase: LAG73_12880.
6) New starting compound: 2-Oxobutanoate <=> (S)-2-Aceto-2-hydroxybutanoate. Pyruvate + 2-Oxobutanoate <=> (S)-2-Aceto-2-hydroxybutanoate + CO2 (R08648, EC 2.2.1.6). Catalysed by acetolactate synthase I/II/III large subunit: ilvG; acetolactate synthase II small subunit: LAG73_14775.
7) (S)-2-Aceto-2-hydroxybutanoate <=> (R)-3-Hydroxy-3-methyl-2-oxopentanoate (R05069, EC 1.1.1.86). Catalysed by ketol-acid reductoisomerase: ilvC.
8) (R)-3-Hydroxy-3-methyl-2-oxopentanoate <=> (R)-2,3-Dihydroxy-3-methylpentanoate. (R)-2,3-Dihydroxy-3-methylpentanoate + NADP+ <=> (R)-3-Hydroxy-3-methyl-2-oxopentanoate + NADPH + H+ (R05068, EC 1.1.1.86). Catalysed by ketol-acid reductoisomerase: ilvC.
9) (R)-2,3-Dihydroxy-3-methylpentanoate <=> (S)-3-Methyl-2-oxopentanoic acid. (R)-2,3-Dihydroxy-3-methylpentanoate <=> (S)-3-Methyl-2-oxopentanoic acid + H2O (R05070, EC 4.2.1.9). Catalysed by dihydroxy-acid dehydratase: ilvD.
10) (S)-3-Methyl-2-oxopentanoic acid <=> L-Isoleucine. L-Isoleucine + 2-Oxoglutarate <=> (S)-3-Methyl-2-oxopentanoic acid + L-Glutamate (R02199, EC 2.6.1.42). Catalysed by branched-chain amino acid aminotransferase: LAG73_12880.

## Histidine biosynthesis, PRPP => histidine (module M00026, complete in this genome)
1) 5-Phospho-alpha-D-ribose 1-diphosphate <=> 1-(5-Phospho-D-ribosyl)-ATP. 1-(5-Phospho-D-ribosyl)-ATP + Diphosphate <=> ATP + 5-Phospho-alpha-D-ribose 1-diphosphate (R01071, EC 2.4.2.17). Catalysed by ATP phosphoribosyltransferase: hisG (LAG73_09485).
2) 1-(5-Phospho-D-ribosyl)-ATP <=> Phosphoribosyl-AMP. 1-(5-Phospho-D-ribosyl)-ATP + H2O <=> Phosphoribosyl-AMP + Diphosphate (R04035, EC 3.6.1.31). Catalysed by phosphoribosyl-AMP cyclohydrolase / phosphoribosyl-ATP pyrophosphohydrolase: hisIE (LAG73_09450).
3) Phosphoribosyl-AMP <=> 5-(5-Phospho-D-ribosylaminoformimino)-1-(5-phosphoribosyl)-imidazole-4-carboxamide. Phosphoribosyl-AMP + H2O <=> 5-(5-Phospho-D-ribosylaminoformimino)-1-(5-phosphoribosyl)-imidazole-4-carboxamide (R04037, EC 3.5.4.19). Catalysed by phosphoribosyl-AMP cyclohydrolase / phosphoribosyl-ATP pyrophosphohydrolase: hisIE.
4) 5-(5-Phospho-D-ribosylaminoformimino)-1-(5-phosphoribosyl)-imidazole-4-carboxamide <=> N-(5'-Phospho-D-1'-ribulosylformimino)-5-amino-1-(5''-phospho-D-ribosyl)-4-imidazolecarboxamide (R04640, EC 5.3.1.16). Catalysed by phosphoribosylformimino-5-aminoimidazole carboxamide ribotide isomerase: hisA (LAG73_09460).
5) N-(5'-Phospho-D-1'-ribulosylformimino)-5-amino-1-(5''-phospho-D-ribosyl)-4-imidazolecarboxamide <=> D-erythro-1-(Imidazol-4-yl)glycerol 3-phosphate. N-(5'-Phospho-D-1'-ribulosylformimino)-5-amino-1-(5''-phospho-D-ribosyl)-4-imidazolecarboxamide + L-Glutamine <=> D-erythro-1-(Imidazol-4-yl)glycerol 3-phosphate + 1-(5'-Phosphoribosyl)-5-amino-4-imidazolecarboxamide + L-Glutamate (R04558, EC 4.3.2.10). Catalysed by imidazole glycerol-phosphate synthase subunit HisF: hisF (LAG73_09455); imidazole glycerol-phosphate synthase subunit HisH: hisH (LAG73_09465).
6) D-erythro-1-(Imidazol-4-yl)glycerol 3-phosphate <=> 3-(Imidazol-4-yl)-2-oxopropyl phosphate. D-erythro-1-(Imidazol-4-yl)glycerol 3-phosphate <=> 3-(Imidazol-4-yl)-2-oxopropyl phosphate + H2O (R03457, EC 4.2.1.19). Catalysed by imidazoleglycerol-phosphate dehydratase / histidinol-phosphatase: hisB (LAG73_09470).
7) 3-(Imidazol-4-yl)-2-oxopropyl phosphate <=> L-Histidinol phosphate. L-Histidinol phosphate + 2-Oxoglutarate <=> 3-(Imidazol-4-yl)-2-oxopropyl phosphate + L-Glutamate (R03243, EC 2.6.1.9). Catalysed by histidinol-phosphate aminotransferase: hisC (LAG73_09475).
8) L-Histidinol phosphate <=> L-Histidinol. L-Histidinol phosphate + H2O <=> L-Histidinol + Orthophosphate (R03013, EC 3.1.3.15). Catalysed by imidazoleglycerol-phosphate dehydratase / histidinol-phosphatase: hisB.
9) L-Histidinol <=> L-Histidinal. L-Histidinol + NAD+ <=> L-Histidinal + NADH + H+ (R03012, EC 1.1.1.23). Catalysed by histidinol dehydrogenase: hisD (LAG73_09480).
10) L-Histidinal <=> L-Histidine. L-Histidinal + H2O + NAD+ <=> L-Histidine + NADH + H+ (R01163, EC 1.1.1.23). Catalysed by histidinol dehydrogenase: hisD.

## Heme biosynthesis, plants and bacteria, glutamate => heme (module M00121, complete in this genome)
1) L-Glutamate <=> L-Glutamyl-tRNA(Glu). tRNA(Glu) + L-Glutamate + ATP <=> L-Glutamyl-tRNA(Glu) + Diphosphate + AMP (R05578, EC 6.1.1.17). Catalysed by glutamyl-tRNA synthetase: gltX (LAG73_12235).
2) L-Glutamyl-tRNA(Glu) <=> (S)-4-Amino-5-oxopentanoate. L-Glutamyl-tRNA(Glu) + NADPH + H+ <=> (S)-4-Amino-5-oxopentanoate + tRNA(Glu) + NADP+ (R04109, EC 1.2.1.70). Catalysed by glutamyl-tRNA reductase: hemA (LAG73_12750).
3) (S)-4-Amino-5-oxopentanoate <=> 5-Aminolevulinate. 5-Aminolevulinate <=> (S)-4-Amino-5-oxopentanoate (R02272, EC 5.4.3.8). Catalysed by glutamate-1-semialdehyde 2,1-aminomutase: hemL (LAG73_01630).
4) 5-Aminolevulinate <=> Porphobilinogen. 2 5-Aminolevulinate <=> Porphobilinogen + 2 H2O (R00036, EC 4.2.1.24). Catalysed by porphobilinogen synthase: hemB (LAG73_16790).
5) Porphobilinogen <=> Hydroxymethylbilane. 4 Porphobilinogen + H2O <=> Hydroxymethylbilane + 4 Ammonia (R00084, EC 2.5.1.61). Catalysed by hydroxymethylbilane synthase: hemC (LAG73_15275).
6) Hydroxymethylbilane <=> Uroporphyrinogen III. Hydroxymethylbilane <=> Uroporphyrinogen III + H2O (R03165, EC 4.2.1.75). Catalysed by uroporphyrinogen-III synthase: LAG73_18550.
7) Uroporphyrinogen III <=> Coproporphyrinogen III. Uroporphyrinogen III <=> Coproporphyrinogen III + 4 CO2 (R03197, EC 4.1.1.37). Catalysed by uroporphyrinogen decarboxylase: hemE (LAG73_02610).
8) Coproporphyrinogen III <=> Protoporphyrinogen IX. Coproporphyrinogen III + Oxygen <=> Protoporphyrinogen IX + 2 CO2 + 2 H2O (R03220, EC 1.3.3.3). Catalysed by coproporphyrinogen III oxidase: hemF (LAG73_16700). Alternatively: Coproporphyrinogen III + 2 S-Adenosyl-L-methionine <=> Protoporphyrinogen IX + 2 CO2 + 2 L-Methionine + 2 5'-Deoxyadenosine (R06895, EC 1.3.98.3). Catalysed by oxygen-independent coproporphyrinogen III oxidase: hemN (LAG73_07755).
9) Protoporphyrinogen IX => Protoporphyrin. Reaction R03222 or R09489 or R12605.
10) Protoporphyrin <=> Heme. Protoporphyrin + Fe2+ <=> Heme + 2 H+ (R00310, EC 4.98.1.1). Catalysed by protoporphyrin/coproporphyrin ferrochelatase: hemH (LAG73_17180).

## Riboflavin biosynthesis, plants and bacteria, GTP => riboflavin/FMN/FAD (module M00125, complete in this genome)
1) GTP <=> 2,5-Diamino-6-(5-phospho-D-ribosylamino)pyrimidin-4(3H)-one. GTP + 4 H2O <=> Formate + 2,5-Diamino-6-(5-phospho-D-ribosylamino)pyrimidin-4(3H)-one + 2 Orthophosphate (R00425, EC 3.5.4.25). Catalysed by 3,4-dihydroxy 2-butanone 4-phosphate synthase / GTP cyclohydrolase II: ribB (LAG73_13840).
2) 2,5-Diamino-6-(5-phospho-D-ribosylamino)pyrimidin-4(3H)-one <=> 5-Amino-6-(5'-phosphoribosylamino)uracil. 2,5-Diamino-6-(5-phospho-D-ribosylamino)pyrimidin-4(3H)-one + H2O <=> 5-Amino-6-(5'-phosphoribosylamino)uracil + Ammonia (R03459, EC 3.5.4.26). Catalysed by diaminohydroxyphosphoribosylaminopyrimidine deaminase / 5-amino-6-(5-phosphoribosylamino)uracil reductase: ribD (LAG73_13855).
3) 5-Amino-6-(5'-phosphoribosylamino)uracil <=> 5-Amino-6-(5'-phospho-D-ribitylamino)uracil. 5-Amino-6-(5'-phospho-D-ribitylamino)uracil + NADP+ <=> 5-Amino-6-(5'-phosphoribosylamino)uracil + NADPH + H+ (R03458, EC 1.1.1.193). Catalysed by diaminohydroxyphosphoribosylaminopyrimidine deaminase / 5-amino-6-(5-phosphoribosylamino)uracil reductase: ribD.
4) 5-Amino-6-(5'-phospho-D-ribitylamino)uracil <=> 5-Amino-6-(1-D-ribitylamino)uracil. 5-Amino-6-(5'-phospho-D-ribitylamino)uracil + H2O <=> 5-Amino-6-(1-D-ribitylamino)uracil + Orthophosphate (R07280, EC 3.1.3.104). Catalysed by FMN hydrolase / 5-amino-6-(5-phospho-D-ribitylamino)uracil phosphatase: LAG73_00935.
5) New starting compound: D-Ribulose 5-phosphate <=> L-3,4-Dihydroxybutan-2-one 4-phosphate. D-Ribulose 5-phosphate <=> L-3,4-Dihydroxybutan-2-one 4-phosphate + Formate (R07281, EC 4.1.99.12). Catalysed by 3,4-dihydroxy 2-butanone 4-phosphate synthase / GTP cyclohydrolase II: ribB.
6) 5-Amino-6-(1-D-ribitylamino)uracil + L-3,4-Dihydroxybutan-2-one 4-phosphate <=> 6,7-Dimethyl-8-(D-ribityl)lumazine. 5-Amino-6-(1-D-ribitylamino)uracil + L-3,4-Dihydroxybutan-2-one 4-phosphate <=> 6,7-Dimethyl-8-(D-ribityl)lumazine + 2 H2O + Orthophosphate (R04457, EC 2.5.1.78). Catalysed by 6,7-dimethyl-8-ribityllumazine synthase: ribH (LAG73_13835).
7) 6,7-Dimethyl-8-(D-ribityl)lumazine <=> Riboflavin. 2 6,7-Dimethyl-8-(D-ribityl)lumazine <=> Riboflavin + 5-Amino-6-(1-D-ribitylamino)uracil (R00066, EC 2.5.1.9). Catalysed by riboflavin synthase: LAG73_13845.
8) Riboflavin <=> FMN. ATP + Riboflavin <=> ADP + FMN (R00549, EC 2.7.1.26). Catalysed by riboflavin kinase / FMN adenylyltransferase: LAG73_04320.
9) FMN <=> FAD. ATP + FMN <=> Diphosphate + FAD (R00161, EC 2.7.7.2). Catalysed by riboflavin kinase / FMN adenylyltransferase: LAG73_04320.

## Siroheme biosynthesis, glutamyl-tRNA => siroheme (module M00846, complete in this genome)
1) L-Glutamyl-tRNA(Glu) <=> (S)-4-Amino-5-oxopentanoate. Reaction R04109 (hemA), as in step 2 of module M00121.
2) (S)-4-Amino-5-oxopentanoate <=> 5-Aminolevulinate. Reaction R02272 (hemL), as in step 3 of module M00121.
3) 5-Aminolevulinate <=> Porphobilinogen. Reaction R00036 (hemB), as in step 4 of module M00121.
4) Porphobilinogen <=> Hydroxymethylbilane. Reaction R00084 (hemC), as in step 5 of module M00121.
5) Hydroxymethylbilane <=> Uroporphyrinogen III. Reaction R03165 (LAG73_18550), as in step 6 of module M00121.
6) Uroporphyrinogen III <=> Precorrin 2. 2 S-Adenosyl-L-methionine + Uroporphyrinogen III <=> 2 S-Adenosyl-L-homocysteine + Precorrin 2 (R03194, EC 2.1.1.107). Catalysed by uroporphyrin-III C-methyltransferase / precorrin-2 dehydrogenase / sirohydrochlorin ferrochelatase: cysG (LAG73_01995); uroporphyrin-III C-methyltransferase: LAG73_18545.
7) Precorrin 2 <=> Sirohydrochlorin. Precorrin 2 + NAD+ <=> Sirohydrochlorin + NADH + H+ (R03947, EC 1.3.1.76). Catalysed by uroporphyrin-III C-methyltransferase / precorrin-2 dehydrogenase / sirohydrochlorin ferrochelatase: cysG.
8) Sirohydrochlorin <=> Siroheme. Siroheme + 2 H+ <=> Fe2+ + Sirohydrochlorin (R02864, EC 4.99.1.4). Catalysed by uroporphyrin-III C-methyltransferase / precorrin-2 dehydrogenase / sirohydrochlorin ferrochelatase: cysG.

## Shikimate pathway, phosphoenolpyruvate + erythrose-4P => chorismate (module M00022, complete in this genome)
1) Phosphoenolpyruvate + D-Erythrose 4-phosphate <=> 2-Dehydro-3-deoxy-D-arabino-heptonate 7-phosphate. Phosphoenolpyruvate + D-Erythrose 4-phosphate + H2O <=> 2-Dehydro-3-deoxy-D-arabino-heptonate 7-phosphate + Orthophosphate (R01826, EC 2.5.1.54). Catalysed by 3-deoxy-7-phosphoheptulonate synthase: LAG73_00810, LAG73_12480.
2) 2-Dehydro-3-deoxy-D-arabino-heptonate 7-phosphate <=> 3-Dehydroquinate. 2-Dehydro-3-deoxy-D-arabino-heptonate 7-phosphate <=> 3-Dehydroquinate + Orthophosphate (R03083, EC 4.2.3.4). Catalysed by 3-dehydroquinate synthase: aroB (LAG73_02635).
3) 3-Dehydroquinate <=> 3-Dehydroshikimate. 3-Dehydroquinate <=> 3-Dehydroshikimate + H2O (R03084, EC 4.2.1.10). Catalysed by 3-dehydroquinate dehydratase I: LAG73_17320; 3-dehydroquinate dehydratase II: aroQ (LAG73_00755).
4) 3-Dehydroshikimate <=> Shikimate. Shikimate + NADP+ <=> 3-Dehydroshikimate + NADPH + H+ (R02413, EC 1.1.1.25). Catalysed by shikimate dehydrogenase: aroE (LAG73_16800).
5) Shikimate <=> Shikimate 3-phosphate. ATP + Shikimate <=> ADP + Shikimate 3-phosphate (R02412, EC 2.7.1.71). Catalysed by shikimate kinase: LAG73_02640.
6) Shikimate 3-phosphate <=> 5-O-(1-Carboxyvinyl)-3-phosphoshikimate. Phosphoenolpyruvate + Shikimate 3-phosphate <=> Orthophosphate + 5-O-(1-Carboxyvinyl)-3-phosphoshikimate (R03460, EC 2.5.1.19). Catalysed by 3-phosphoshikimate 1-carboxyvinyltransferase: aroA (LAG73_08625).
7) 5-O-(1-Carboxyvinyl)-3-phosphoshikimate <=> Chorismate. 5-O-(1-Carboxyvinyl)-3-phosphoshikimate <=> Chorismate + Orthophosphate (R01714, EC 4.2.3.5). Catalysed by chorismate synthase: aroC (LAG73_05040).

## Tryptophan biosynthesis, chorismate => tryptophan (module M00023, complete in this genome)
1) Chorismate <=> Anthranilate. Chorismate + Ammonia <=> Anthranilate + Pyruvate + H2O (R00985, EC 4.1.3.27). Catalysed by anthranilate synthase component I: trpE (LAG73_14320); anthranilate synthase component II: LAG73_14315. Alternatively: Chorismate + L-Glutamine <=> Anthranilate + Pyruvate + L-Glutamate (R00986, EC 4.1.3.27). Catalysed by anthranilate synthase component I: trpE; anthranilate synthase component II: LAG73_14315.
2) Anthranilate <=> N-(5-Phospho-D-ribosyl)anthranilate. N-(5-Phospho-D-ribosyl)anthranilate + Diphosphate <=> Anthranilate + 5-Phospho-alpha-D-ribose 1-diphosphate (R01073, EC 2.4.2.18). Catalysed by anthranilate phosphoribosyltransferase: trpD (LAG73_14310).
3) N-(5-Phospho-D-ribosyl)anthranilate <=> 1-(2-Carboxyphenylamino)-1-deoxy-D-ribulose 5-phosphate (R03509, EC 5.3.1.24). Catalysed by phosphoribosylanthranilate isomerase: LAG73_05065.
4) 1-(2-Carboxyphenylamino)-1-deoxy-D-ribulose 5-phosphate <=> Indoleglycerol phosphate. 1-(2-Carboxyphenylamino)-1-deoxy-D-ribulose 5-phosphate <=> Indoleglycerol phosphate + CO2 + H2O (R03508, EC 4.1.1.48). Catalysed by indole-3-glycerol phosphate synthase: trpC (LAG73_14300).
5) Indoleglycerol phosphate <=> L-Tryptophan. L-Serine + Indoleglycerol phosphate <=> L-Tryptophan + D-Glyceraldehyde 3-phosphate + H2O (R02722, EC 4.2.1.20). Catalysed by tryptophan synthase alpha chain: trpA (LAG73_05085); tryptophan synthase beta chain: trpB (LAG73_05075).

## Glyoxylate cycle (module M00012, complete in this genome)
1) Acetyl-CoA + Oxaloacetate <=> Citrate. Citrate + CoA <=> Acetyl-CoA + H2O + Oxaloacetate (R00351, EC 2.3.3.1, 2.3.3.5). Catalysed by citrate synthase: LAG73_01800, LAG73_12430; 2-methylcitrate synthase: prpC (LAG73_12420).
2) Citrate <=> cis-Aconitate. Citrate <=> cis-Aconitate + H2O (R01325, EC 4.2.1.3). Catalysed by aconitate hydratase: acnA (LAG73_06855); aconitate hydratase 2 / 2-methylisocitrate dehydratase: acnB (LAG73_06900).
3) cis-Aconitate <=> Isocitrate. Isocitrate <=> cis-Aconitate + H2O (R01900, EC 4.2.1.3). Catalysed by aconitate hydratase: acnA; aconitate hydratase 2 / 2-methylisocitrate dehydratase: acnB.
4) Isocitrate <=> Glyoxylate. Isocitrate <=> Succinate + Glyoxylate (R00479, EC 4.1.3.1). Catalysed by isocitrate/methylisocitrate lyase: aceA (LAG73_16530).
5) Acetyl-CoA + Glyoxylate <=> (S)-Malate. (S)-Malate + CoA <=> Acetyl-CoA + H2O + Glyoxylate (R00472, EC 2.3.3.9). Catalysed by malate synthase: aceB (LAG73_16535).
6) (S)-Malate <=> Oxaloacetate. (S)-Malate + NAD+ <=> Oxaloacetate + NADH + H+ (R00342, EC 1.1.1.37). Catalysed by malate dehydrogenase: LAG73_12445.

## Threonine biosynthesis, aspartate => homoserine => threonine (module M00018, complete in this genome)
1) L-Aspartate <=> 4-Phospho-L-aspartate. ATP + L-Aspartate <=> ADP + 4-Phospho-L-aspartate (R00480, EC 2.7.2.4). Catalysed by bifunctional aspartokinase / homoserine dehydrogenase 1: thrA (LAG73_09830); bifunctional diaminopimelate decarboxylase / aspartate kinase: LAG73_03180.
2) 4-Phospho-L-aspartate <=> L-Aspartate 4-semialdehyde. L-Aspartate 4-semialdehyde + Orthophosphate + NADP+ <=> 4-Phospho-L-aspartate + NADPH + H+ (R02291, EC 1.2.1.11). Catalysed by aspartate-semialdehyde dehydrogenase: LAG73_05050.
3) L-Aspartate 4-semialdehyde <=> L-Homoserine. L-Homoserine + NAD+ <=> L-Aspartate 4-semialdehyde + NADH + H+ (R01773, EC 1.1.1.3). Catalysed by homoserine dehydrogenase: LAG73_02565; bifunctional aspartokinase / homoserine dehydrogenase 1: thrA. Alternatively: L-Homoserine + NADP+ <=> L-Aspartate 4-semialdehyde + NADPH + H+ (R01775, EC 1.1.1.3). Catalysed by homoserine dehydrogenase: LAG73_02565; bifunctional aspartokinase / homoserine dehydrogenase 1: thrA.
4) L-Homoserine <=> O-Phospho-L-homoserine. ATP + L-Homoserine <=> ADP + O-Phospho-L-homoserine (R01771, EC 2.7.1.39). Catalysed by homoserine kinase: LAG73_09825.
5) O-Phospho-L-homoserine <=> L-Threonine. O-Phospho-L-homoserine + H2O <=> L-Threonine + Orthophosphate (R01466, EC 4.2.3.1). Catalysed by threonine synthase: thrC (LAG73_09820).

## Pantothenate biosynthesis, valine/L-aspartate => pantothenate (module M00119, complete in this genome)
1) L-Valine <=> 3-Methyl-2-oxobutanoic acid. Reaction R01214 (LAG73_12880), as in step 5 of module M00019.
2) 3-Methyl-2-oxobutanoic acid <=> 2-Dehydropantoate. 5,10-Methylenetetrahydrofolate + 3-Methyl-2-oxobutanoic acid + H2O <=> Tetrahydrofolate + 2-Dehydropantoate (R01226, EC 2.1.2.11). Catalysed by 3-methyl-2-oxobutanoate hydroxymethyltransferase: panB (LAG73_04870).
3) 2-Dehydropantoate <=> (R)-Pantoate. (R)-Pantoate + NADP+ <=> 2-Dehydropantoate + NADPH + H+ (R02472, EC 1.1.1.169). Catalysed by 2-dehydropantoate 2-reductase: panE (LAG73_17370).
4) New starting compound: L-Aspartate <=> beta-Alanine. L-Aspartate <=> beta-Alanine + CO2 (R00489, EC 4.1.1.11). Catalysed by aspartate 1-decarboxylase: LAG73_04880.
5) (R)-Pantoate + beta-Alanine <=> Pantothenate. ATP + (R)-Pantoate + beta-Alanine <=> AMP + Diphosphate + Pantothenate (R02473, EC 6.3.2.1). Catalysed by pantoate--beta-alanine ligase: panC (LAG73_04875).

## Leucine biosynthesis, 2-oxoisovalerate => 2-oxoisocaproate (module M00432, complete in this genome)
1) 3-Methyl-2-oxobutanoic acid + Acetyl-CoA <=> alpha-Isopropylmalate. alpha-Isopropylmalate + CoA <=> Acetyl-CoA + 3-Methyl-2-oxobutanoic acid + H2O (R01213, EC 2.3.3.13). Catalysed by 2-isopropylmalate synthase: LAG73_14785.
2) alpha-Isopropylmalate <=> (2R,3S)-3-Isopropylmalate. alpha-Isopropylmalate <=> 2-Isopropylmaleate + H2O (R03968, EC 4.2.1.33). Catalysed by 3-isopropylmalate/(R)-2-methylmalate dehydratase large subunit: leuC (LAG73_14790); 3-isopropylmalate/(R)-2-methylmalate dehydratase small subunit: leuD (LAG73_14795). Then: (2R,3S)-3-Isopropylmalate <=> 2-Isopropylmaleate + H2O (R04001, EC 4.2.1.33). Catalysed by 3-isopropylmalate/(R)-2-methylmalate dehydratase large subunit: leuC; 3-isopropylmalate/(R)-2-methylmalate dehydratase small subunit: leuD.
3) (2R,3S)-3-Isopropylmalate => 4-Methyl-2-oxopentanoate. (2R,3S)-3-Isopropylmalate + NAD+ <=> (2S)-2-Isopropyl-3-oxosuccinate + NADH + H+ (R04426, EC 1.1.1.85). Catalysed by 3-isopropylmalate dehydrogenase: leuB (LAG73_14800). Then: 4-Methyl-2-oxopentanoate + CO2 <=> (2S)-2-Isopropyl-3-oxosuccinate (R01652). Non-enzymatic.

## dTDP-L-Rha biosynthesis, Glc-1P => dTDP-L-Rha (module M00793, complete in this genome)
1) D-Glucose 1-phosphate <=> dTDP-glucose. dTTP + D-Glucose 1-phosphate <=> Diphosphate + dTDP-glucose (R02328, EC 2.7.7.24). Catalysed by glucose-1-phosphate thymidylyltransferase: rfbA (LAG73_03225).
2) dTDP-glucose <=> dTDP-4-oxo-6-deoxy-D-glucose. dTDP-glucose <=> dTDP-4-oxo-6-deoxy-D-glucose + H2O (R06513, EC 4.2.1.46). Catalysed by dTDP-glucose 4,6-dehydratase: rfbB (LAG73_03220).
3) dTDP-4-oxo-6-deoxy-D-glucose <=> dTDP-4-dehydro-beta-L-rhamnose (R06514, EC 5.1.3.13). Catalysed by dTDP-4-dehydrorhamnose 3,5-epimerase: rfbC (LAG73_03230).
4) dTDP-4-dehydro-beta-L-rhamnose <=> dTDP-L-rhamnose. dTDP-L-rhamnose + NADP+ <=> dTDP-4-dehydro-beta-L-rhamnose + NADPH + H+ (R02777, EC 1.1.1.133). Catalysed by dTDP-4-dehydrorhamnose reductase: rfbD (LAG73_03235).

## Phenylalanine biosynthesis, chorismate => phenylpyruvate => phenylalanine (module M00024, complete in this genome)
1) Chorismate <=> Prephenate (R01715, EC 5.4.99.5). Catalysed by chorismate mutase / prephenate dehydratase: pheA (LAG73_08630).
2) Prephenate <=> Phenylpyruvate. Prephenate <=> Phenylpyruvate + H2O + CO2 (R01373, EC 4.2.1.51). Catalysed by chorismate mutase / prephenate dehydratase: pheA.
3) Phenylpyruvate <=> L-Phenylalanine. L-Phenylalanine + 2-Oxoglutarate <=> Phenylpyruvate + L-Glutamate (R00694, EC 2.6.1.1, 2.6.1.57, 2.6.1.9). Catalysed by aspartate aminotransferase: LAG73_12450; histidinol-phosphate aminotransferase: hisC; aromatic-amino-acid transaminase: LAG73_06100.

## C5 isoprenoid biosynthesis, non-mevalonate pathway (module M00096, partly present)
1) D-Glyceraldehyde 3-phosphate + Pyruvate <=> 1-Deoxy-D-xylulose 5-phosphate. Pyruvate + D-Glyceraldehyde 3-phosphate <=> 1-Deoxy-D-xylulose 5-phosphate + CO2 (R05636, EC 2.2.1.7). Catalysed by 1-deoxy-D-xylulose-5-phosphate synthase: dxs (LAG73_03550).
2) 1-Deoxy-D-xylulose 5-phosphate <=> 2-C-Methyl-D-erythritol 4-phosphate. 2-C-Methyl-D-erythritol 4-phosphate + NADP+ <=> 1-Deoxy-D-xylulose 5-phosphate + NADPH + H+ (R05688, EC 1.1.1.267). Catalysed by 1-deoxy-D-xylulose-5-phosphate reductoisomerase: LAG73_04040.
3) 2-C-Methyl-D-erythritol 4-phosphate <=> 4-(Cytidine 5'-diphospho)-2-C-methyl-D-erythritol. 2-C-Methyl-D-erythritol 4-phosphate + CTP <=> 4-(Cytidine 5'-diphospho)-2-C-methyl-D-erythritol + Diphosphate (R05633, EC 2.7.7.60). Catalysed by 2-C-methyl-D-erythritol 4-phosphate cytidylyltransferase: ispD (LAG73_11690).
4) 4-(Cytidine 5'-diphospho)-2-C-methyl-D-erythritol <=> 2-Phospho-4-(cytidine 5'-diphospho)-2-C-methyl-D-erythritol. 4-(Cytidine 5'-diphospho)-2-C-methyl-D-erythritol + ATP <=> 2-Phospho-4-(cytidine 5'-diphospho)-2-C-methyl-D-erythritol + ADP (R05634, EC 2.7.1.148). Catalysed by 4-diphosphocytidyl-2-C-methyl-D-erythritol kinase: ispE (LAG73_12735).
5) 2-Phospho-4-(cytidine 5'-diphospho)-2-C-methyl-D-erythritol <=> 2-C-Methyl-D-erythritol 2,4-cyclodiphosphate. 2-Phospho-4-(cytidine 5'-diphospho)-2-C-methyl-D-erythritol <=> 2-C-Methyl-D-erythritol 2,4-cyclodiphosphate + CMP (R05637, EC 4.6.1.12). Catalysed by 2-C-methyl-D-erythritol 2,4-cyclodiphosphate synthase: ispF (LAG73_11685).
6) 2-C-Methyl-D-erythritol 2,4-cyclodiphosphate <=> 1-Hydroxy-2-methyl-2-butenyl 4-diphosphate. 2-C-Methyl-D-erythritol 2,4-cyclodiphosphate + 2 Reduced ferredoxin <=> 1-Hydroxy-2-methyl-2-butenyl 4-diphosphate + H2O + 2 Oxidized ferredoxin (R08689, EC 1.17.7.1). Catalysed by (E)-4-hydroxy-3-methylbut-2-enyl-diphosphate synthase: ispG (LAG73_09900). Alternatively: 1-Hydroxy-2-methyl-2-butenyl 4-diphosphate + H2O + Oxidized flavodoxin <=> 2-C-Methyl-D-erythritol 2,4-cyclodiphosphate + Reduced flavodoxin (R10859, EC 1.17.7.3). Catalysed by (E)-4-hydroxy-3-methylbut-2-enyl-diphosphate synthase: ispG.
7) 1-Hydroxy-2-methyl-2-butenyl 4-diphosphate <=> Isopentenyl diphosphate. 1-Hydroxy-2-methyl-2-butenyl 4-diphosphate + 2 Reduced ferredoxin + 2 H+ <=> Isopentenyl diphosphate + 2 Oxidized ferredoxin + H2O (R05884, EC 1.17.7.4). Catalysed by 4-hydroxy-3-methylbut-2-en-1-yl diphosphate reductase: ispH (LAG73_04335).
8) Isopentenyl diphosphate <=> Dimethylallyl diphosphate. Reaction R01123.

## Lysine biosynthesis, DAP aminotransferase pathway, aspartate => lysine (module M00527, partly present)
1) L-Aspartate <=> 4-Phospho-L-aspartate. Reaction R00480 (thrA, LAG73_03180), as in step 1 of module M00018.
2) 4-Phospho-L-aspartate <=> L-Aspartate 4-semialdehyde. Reaction R02291 (LAG73_05050), as in step 2 of module M00018.
3) L-Aspartate 4-semialdehyde <=> (2S,4S)-4-Hydroxy-2,3,4,5-tetrahydrodipicolinate. L-Aspartate 4-semialdehyde + Pyruvate <=> (2S,4S)-4-Hydroxy-2,3,4,5-tetrahydrodipicolinate + H2O (R10147, EC 4.3.3.7). Catalysed by 4-hydroxy-tetrahydrodipicolinate synthase: dapA (LAG73_04825).
4) (2S,4S)-4-Hydroxy-2,3,4,5-tetrahydrodipicolinate <=> 2,3,4,5-Tetrahydrodipicolinate. 2,3,4,5-Tetrahydrodipicolinate + NAD+ + H2O <=> (2S,4S)-4-Hydroxy-2,3,4,5-tetrahydrodipicolinate + NADH + H+ (R04198, EC 1.17.1.8). Catalysed by 4-hydroxy-tetrahydrodipicolinate reductase: dapB (LAG73_06710). Alternatively: 2,3,4,5-Tetrahydrodipicolinate + NADP+ + H2O <=> (2S,4S)-4-Hydroxy-2,3,4,5-tetrahydrodipicolinate + NADPH + H+ (R04199, EC 1.17.1.8). Catalysed by 4-hydroxy-tetrahydrodipicolinate reductase: dapB.
5) 2,3,4,5-Tetrahydrodipicolinate <=> LL-2,6-Diaminoheptanedioate. Reaction R07613.
6) LL-2,6-Diaminoheptanedioate <=> meso-2,6-Diaminoheptanedioate (R02735, EC 5.1.1.7). Catalysed by diaminopimelate epimerase: dapF (LAG73_15220).
